Cardiolipin Biosynthesis CL(15:0/16:0/20:0/24:0) (SMP0279134)

Organism: Mus musculus
Category: Metabolite Pathway / Metabolic

Reactions among these elements:
1. Dihydroxyacetone phosphate + NADH => Glycerol 3-phosphate + NAD; enzyme: Glycerol-3-phosphate dehydrogenase [NAD(+)], cytoplasmic (Gpd1)
2. CDP-DG(15:0/16:0) + Glycerol 3-phosphate => PGP(15:0/16:0) + Cytidine monophosphate; enzyme: CDP-diacylglycerol--glycerol-3-phosphate 3-phosphatidyltransferase, mitochondrial
3. Pentadecanoyl-CoA + Glycerol 3-phosphate => Coenzyme A + LysoPA(15:0/0:0); enzyme: Glycerol-3-phosphate acyltransferase (Gpam), glycerol-3-phosphate acyltransferase

Proteins:
Glycerol-3-phosphate dehydrogenase [NAD(+)], cytoplasmic (Gpd1, P13707); Glycerol-3-phosphate dehydrogenase [NAD(+)], cytoplasmic (Gpd1, Q5DTS5); 1-Acyl-sn-glycerol-3-phosphate acyltransferase epsilon (Agpat5, Q9D1E8); 1-acyl-sn-glycerol-3-phosphate acyltransferase epsilon (Agpat5, Q8CGN6); Phosphatidate cytidylyltransferase 2 (Cds2, Q99L43); Phosphatidate cytidylyltransferase 2 (Cds2, Q6NSU1); CDP-diacylglycerol--glycerol-3-phosphate 3-phosphatidyltransferase, mitochondrial (Pgs1, Q8BHF7); CDP-diacylglycerol--glycerol-3-phosphate 3-phosphatidyltransferase, mitochondrial (Pgs1, Q8R4R7); Phosphatidylglycerophosphatase and protein-tyrosine phosphatase 1 (Ptpmt1, Q66GT5); Phosphatidylglycerophosphatase and protein-tyrosine phosphatase 1 (Ptpmt1, Q9D622); Glycerol-3-phosphate acyltransferase; Cardiolipin synthase

Genes in the diagram:
Gpam, Crls1

Metabolites:
CDP-DG(15:0/16:0); CDP-DG(20:0/24:0); Coenzyme A; Cytidine monophosphate; Cytidine triphosphate; Dihydroxyacetone phosphate; Glycerol 3-phosphate; Hydrogen Ion; LysoPA(15:0/0:0); NAD; NADH; PA(15:0/16:0); Pentadecanoyl-CoA; PG(16:0/16:0); PGP(15:0/16:0); Phosphate; Pyrophosphate; Water

Description:
Cardiolipin (CL) is an important component of the inner mitochondrial membrane where it constitutes about 20% of the total lipid composition. It is essential for the optimal function of numerous enzymes that are involved in mitochondrial energy metabolism (Wikipedia). Cardiolipin biosynthesis occurs mainly in the mitochondria, but there also exists an alternative synthesis route for CDP-diacylglycerol that takes place in the endoplasmic reticulum. This second route may supplement this pathway. All membrane-localized enzymes are coloured dark green in the image. First, dihydroxyacetone phosphate (or glycerone phosphate) from glycolysis is used by the cytosolic enzyme glycerol-3-phosphate dehydrogenase [NAD(+)] to synthesize sn-glycerol 3-phosphate. Second, the mitochondrial outer membrane enzyme glycerol-3-phosphate acyltransferase esterifies an acyl-group to the sn-1 position of sn-glycerol 3-phosphate to form 1-acyl-sn-glycerol 3-phosphate (lysophosphatidic acid or LPA). Third, the enzyme 1-acyl-sn-glycerol-3-phosphate acyltransferase converts LPA into phosphatidic acid (PA or 1,2-diacyl-sn-glycerol 3-phosphate) by esterifying an acyl-group to the sn-2 position of the glycerol backbone. PA is then transferred to the inner mitochondrial membrane to continue cardiolipin synthesis. Fourth, magnesium-dependent phosphatidate cytidylyltransferase catalyzes the conversion of PA into CDP-diacylglycerol. Fifth, CDP-diacylglycerol--glycerol-3-phosphate 3-phosphatidyltransferase synthesizes phosphatidylglycerophosphate (PGP). Sixth, phosphatidylglycerophosphatase and protein-tyrosine phosphatase dephosphorylates PGP to form phosphatidylglycerol (PG). Last, cardiolipin synthase catalyzes the synthesis of cardiolipin by transferring a phosphatidyl group from a second CDP-diacylglycerol to PG. It requires a divalent metal cation cofactor.

References:
PMID 3027100, PMID 3755721, PMID 3015943, PMID 1721057, PMID 16682971, PMID 16141072